One subsystem of Path2Models BMID000000140825, a genome-scale metabolic model of Selenomonas sputigena (strain ATCC 35185 / DSM 20758 / VPI D19B-28): 31 reactions and 44 genes.
The model assigns no subsystems; reactions are grouped by the KEGG pathway of their KEGG reaction, so a group may be only a fragment of its pathway. Arrows are two-way because the pipeline did not curate directions.

- D-fructofuranose 1,6-bisphosphate(4-) ⇌ D-glyceraldehyde 3-phosphate + glycerone phosphate in the intracellular. D-fructose-1,6-bisphosphate D-glyceraldehyde-3-phosphate-lyase (glycerone-phosphate-forming) (EC 4.1.2.13), encoded by Selsp_1187 or Selsp_1188 or MetaCyc_GCBU_1219_MONOMER or MetaCyc_GCBU_1218_MONOMER.
- H(+) + NADH(2-) + 3-phosphonato-D-glyceroyl phosphate(4-) ⇌ D-glyceraldehyde 3-phosphate + NAD(+) + phosphate in the intracellular. D-glyceraldehyde-3-phosphate:NAD+ oxidoreductase (phosphorylating) (EC 1.2.1.12, 1.2.1.13, 1.2.1.59), encoded by Selsp_2094 or MetaCyc_GCBU_2160_MONOMER.
- glycerone phosphate ⇌ D-glyceraldehyde 3-phosphate in the intracellular. D-glyceraldehyde-3-phosphate aldose-ketose-isomerase (EC 5.3.1.1), encoded by Selsp_2092 or MetaCyc_GCBU_2158_MONOMER.
- H(+) + 3-phosphonato-D-glyceroyl phosphate(4-) + NADPH ⇌ NADP(+) + D-glyceraldehyde 3-phosphate + phosphate in the intracellular. D-glyceraldehyde-3-phosphate:NADP+ oxidoreductase (phosphorylating) (EC 1.2.1.13, 1.2.1.59), encoded by Selsp_2094.
- H(+) + NADPH + acetaldehyde ⇌ ethanol + NADP(+) in the intracellular. Ethanol:NADP+ oxidoreductase (EC 1.1.1.1, 1.1.1.184, 1.1.1.191, 1.1.1.2, 1.1.1.21, 1.1.1.215, 1.1.1.263, 1.1.1.265, 1.1.1.283, 1.1.1.71, 1.1.1.72, 1.1.1.79, 1.1.1.91), encoded by MetaCyc_GCBU_2327_MONOMER.
- H(+) + NADH(2-) + acetaldehyde ⇌ ethanol + NAD(+) in the intracellular. ethanol:NAD+ oxidoreductase (EC 1.1.1.1, 1.1.1.6, 1.1.1.71, 1.1.1.78), encoded by MetaCyc_GCBU_445_MONOMER.
- H(+) + D-fructofuranose 1,6-bisphosphate(4-) + ADP ⇌ ATP + beta-D-fructofuranose 6-phosphate(2-) in the intracellular. ATP:D-fructose-6-phosphate 1-phosphotransferase (EC 2.7.1.11), encoded by Selsp_0197 or Selsp_1298 or Selsp_2288 or Selsp_0222 or MetaCyc_GCBU_201_MONOMER or MetaCyc_GCBU_1329_MONOMER or MetaCyc_GCBU_2356_MONOMER.
- H2O + D-fructofuranose 1,6-bisphosphate(4-) ⇌ beta-D-fructofuranose 6-phosphate(2-) + phosphate in the intracellular. D-Fructose-1,6-bisphosphate 1-phosphohydrolase (EC 3.1.3.11), encoded by Selsp_0222 or Selsp_0197 or Selsp_1298 or Selsp_2288 or MetaCyc_GCBU_229_MONOMER.
- beta-D-fructofuranose 6-phosphate(2-) ⇌ alpha-D-glucose 6-phosphate(2-) in the intracellular. alpha-D-Glucose 6-phosphate ketol-isomerase (EC 5.3.1.9), encoded by Selsp_1955.
- alpha-D-glucose 6-phosphate(2-) ⇌ beta-D-glucose 6-phosphate(2-) in the intracellular. alpha-D-Glucose 6-phosphate ketol-isomerase (EC 5.1.3.15, 5.3.1.9), encoded by Selsp_1955.
- beta-D-fructofuranose 6-phosphate(2-) ⇌ beta-D-glucose 6-phosphate(2-) in the intracellular. D-glucose-6-phosphate aldose-ketose-isomerase (EC 5.3.1.9), encoded by Selsp_1955 or MetaCyc_GCBU_2002_MONOMER.
- H(+) + beta-D-glucose 6-phosphate(2-) + ADP ⇌ beta-D-glucose + ATP in the intracellular. ATP:beta-D-glucose 6-phosphotransferase (EC 2.7.1.1, 2.7.1.2), encoded by Selsp_1887 or MetaCyc_GCBU_1932_MONOMER.
- beta-D-glucose ⇌ alpha-D-glucose in the intracellular. D-glucose 1-epimerase (EC 5.1.3.3), encoded by Selsp_2111.
- H(+) + alpha-D-glucose 6-phosphate(2-) + ADP ⇌ ATP + alpha-D-glucose in the intracellular. ATP:alpha-D-glucose 6-phosphotransferase (EC 2.7.1.1, 2.7.1.2), encoded by Selsp_1887 or MetaCyc_GCBU_1932_MONOMER.
- H2O + alpha-D-glucose 6-phosphate(2-) ⇌ phosphate + alpha-D-glucose in the intracellular. alpha-D-Glucose 6-phosphate phosphohydrolase (EC 3.1.3.9), encoded by Selsp_1887.
- an oligophosphate + alpha-D-glucose ⇌ an oligophosphate + alpha-D-glucose 6-phosphate(2-) in the intracellular. Polyphosphate:D-glucose 6-phosphotransferase (EC 2.7.1.63), encoded by Selsp_1887.
- beta-D-glucose + an oligophosphate ⇌ an oligophosphate + beta-D-glucose 6-phosphate(2-) in the intracellular. Polyphosphate:D-glucose 6-phosphotransferase (EC 2.7.1.63), encoded by Selsp_1887.
- H(+) + AMP + beta-D-glucose 6-phosphate(2-) ⇌ beta-D-glucose + ADP in the intracellular. ADP:D-glucose 6-phosphotransferase (EC 2.7.1.147), encoded by Selsp_1887.
- H(+) + AMP + alpha-D-glucose 6-phosphate(2-) ⇌ ADP + alpha-D-glucose in the intracellular. ADP:D-glucose 6-phosphotransferase (EC 2.7.1.147), encoded by Selsp_1887.
- alpha-D-glucose 6-phosphate(2-) ⇌ alpha-D-glucose 1-phosphate(2-) in the intracellular. alpha-D-Glucose 1-phosphate 1,6-phosphomutase (EC 5.4.2.10, 5.4.2.2, 5.4.2.5, 5.4.2.6, 5.4.2.8), encoded by MetaCyc_GCBU_2004_MONOMER.
- H(+) + AMP + D-fructofuranose 1,6-bisphosphate(4-) ⇌ ADP + beta-D-fructofuranose 6-phosphate(2-) in the intracellular. ADP:D-fructose-6-phosphate 1-phosphotransferase (EC 2.7.1.146), encoded by Selsp_0197 or Selsp_0222 or Selsp_1298 or Selsp_2288.
- 3-phosphonato-D-glyceroyl phosphate(4-) + ADP ⇌ 3-phospho-D-glycerate + ATP in the intracellular. ATP:3-phospho-D-glycerate 1-phosphotransferase (EC 2.7.2.3), encoded by Selsp_2093 or MetaCyc_GCBU_2159_MONOMER.
- 3-phospho-D-glycerate ⇌ 2-phospho-D-glycerate in the intracellular. 2-Phospho-D-glycerate 2,3-phosphomutase (EC 5.4.2.1, 5.4.2.4), encoded by Selsp_2091 or MetaCyc_GCBU_955_MONOMER or MetaCyc_GCBU_2157_MONOMER.
- H2O + phosphoenolpyruvate ⇌ 2-phospho-D-glycerate in the intracellular. 2-phospho-D-glycerate hydro-lyase (phosphoenolpyruvate-forming) (EC 4.2.1.11), encoded by Selsp_0255 or MetaCyc_GCBU_263_MONOMER.
- diphosphate(3-) + AMP + acetyl-CoA(4-) ⇌ CoA + acetate + ATP in the intracellular. Acetate:CoA ligase (AMP-forming) (EC 6.2.1.1), encoded by MetaCyc_GCBU_282_MONOMER.
- pyruvate + ATP ⇌ H(+) + ADP + phosphoenolpyruvate in the intracellular. ATP:pyruvate 2-O-phosphotransferase (EC 2.7.1.40), encoded by Selsp_2188 or Selsp_1235 or MetaCyc_GCBU_2256_MONOMER.
- CO(2) + ADP + phosphoenolpyruvate ⇌ ATP + oxaloacetate in the intracellular. ATP:oxaloacetate carboxy-lyase (transphosphorylating;phosphoenolpyruvate-forming) (EC 4.1.1.49), encoded by Selsp_0819 or MetaCyc_GCBU_836_MONOMER.
- H(+) + oxaloacetate + GTP ⇌ CO(2) + GDP(2-) + phosphoenolpyruvate in the intracellular. GTP:oxaloacetate carboxy-lyase (adding GTP;phosphoenolpyruvate-forming) (EC 4.1.1.32), encoded by Selsp_0819.
- H(+) + H(+) + pyruvate + Thiamine diphosphate ⇌ CO(2) + 2-Hydroxyethyl-ThPP in the intracellular. pyruvate:thiamin diphosphate acetaldehydetransferase (decarboxylating) (EC 1.2.4.1, 2.2.1.6, 4.1.1.1), encoded by Selsp_0443 or Selsp_0445 or Selsp_0537 or Selsp_1227 or Selsp_1232.
- H(+) + CO(2) + reduced ferredoxin + acetyl-CoA(4-) ⇌ CoA + oxidized ferredoxin + pyruvate in the intracellular. pyruvate:ferredoxin 2-oxidoreductase (CoA-acetylating) (EC 1.2.7.-, 1.2.7.1), encoded by Selsp_2237 or Selsp_1601.
- H(+) + CO(2) + phosphoenolpyruvate + IDP ⇌ ITP(3-) + oxaloacetate in the intracellular. ITP:oxaloacetate carboxy-lyase (adding ITP; phosphoenolpyruvate-forming) (EC 4.1.1.32, 4.1.1.49), encoded by Selsp_0819.

Genes: Selsp_1187, Selsp_1188, MetaCyc_GCBU_1219_MONOMER, MetaCyc_GCBU_1218_MONOMER, Selsp_2188, Selsp_1235, MetaCyc_GCBU_2256_MONOMER, Selsp_0255, MetaCyc_GCBU_263_MONOMER, Selsp_2091, MetaCyc_GCBU_955_MONOMER, MetaCyc_GCBU_2157_MONOMER, Selsp_2094, MetaCyc_GCBU_2160_MONOMER, Selsp_2092, MetaCyc_GCBU_2158_MONOMER, Selsp_0197, Selsp_1298, Selsp_2288, Selsp_0222, MetaCyc_GCBU_201_MONOMER, MetaCyc_GCBU_1329_MONOMER, MetaCyc_GCBU_2356_MONOMER, MetaCyc_GCBU_229_MONOMER, Selsp_1955, MetaCyc_GCBU_2002_MONOMER, Selsp_1887, MetaCyc_GCBU_1932_MONOMER, Selsp_2111, Selsp_2093, MetaCyc_GCBU_2159_MONOMER, Selsp_0819, MetaCyc_GCBU_836_MONOMER, Selsp_0443, Selsp_0445, Selsp_0537, Selsp_1227, Selsp_1232, Selsp_2237, Selsp_1601, MetaCyc_GCBU_2327_MONOMER, MetaCyc_GCBU_2004_MONOMER, MetaCyc_GCBU_445_MONOMER, MetaCyc_GCBU_282_MONOMER

Subsystem: Glycolysis / Gluconeogenesis